AGORA2 Escherichia coli 2860050: Cell wall biosynthesis
Organism: Escherichia coli 2860050
49 reactions and 40 genes.

- CMP + 2 proton + Plasmenylethanolamine <-> 1-Alkenyl-2-acylglycerol + CDP-ethanolamine(1-) in the cytosol. R07384, encoded by WP_001480196.1 or EC2860050_RS00415. MetaNetX MNXR17268.
- Ethanolamine -> Acetaldehyde + Ammonium in the cytosol. Ethanolamine ammonia-lyase (EC 4.3.1.7), encoded by (EC2860050_RS13640 or WP_000769961.1) or (WP_001405546.1 or EC2860050_RS13635) or (EC2860050_RS06560 or WP_000423729.1). Rhea 15316; KEGG R00749; MetaNetX MNXR97968.
- Ethanolamine + hydrogenphosphate -> (2-Aminoethyl)phosphonate + Hydrogen peroxide in the cytosol. Ethanolamine phosphorylase (EC 4.99.1.-), encoded by EC2860050_RS19145. MetaNetX MNXR15609.
- Acetyl-CoA + D-Glucosamine 1-phosphate -> N-Acetyl-D-glucosamine 1-phosphate + Coenzyme A + proton in the cytosol. glucosamine-1-phosphate N-acetyltransferase (EC 2.3.1.157), encoded by 1116021.3.4154_5_4.peg. MetaNetX MNXR2417.
- ATP + Ammonium + Undecaprenyl-diphospho-N-acetylmuramoyl-(N-acetylglucosamine)-L-alanyl-D-glutamyl-L-lysyl-D-alanyl-D-alanine -> ADP + proton + hydrogenphosphate + Undecaprenyl-diphospho-N-acetylmuramoyl-(N-acetylglucosamine)-L-alanyl-D-glutaminyl-L-lysyl-D-alanyl-D-alanine in the cytosol. glutamine synthetase (uaaAgld) (EC 6.3.1.2), encoded by EC2860050_RS21725. MetaNetX MNXR83019.
- 3-hydroxyadipyl-CoA + Nicotinamide adenine dinucleotide -> 2 proton + Nicotinamide adenine dinucleotide - reduced + 3-Oxoadipyl-CoA in the cytosol. 3-hydroxybutyryl-CoA dehydrogenase (EC 1.1.1.157), no gene assigned.
- Glycerol 3-phosphate + fa6coa,Iso-C16:0 CoA Isohexadecanoyl-CoA <-> 1-hexadecanoyl-sn-glycerol 3-phosphate + Coenzyme A in the cytosol. Hexadecanoyl(palmitoyl)-glycerol-3-phosphate O-acyltransferase, encoded by (WP_001272796.1 or EC2860050_RS22655) or (EC2860050_RS05815 and EC2860050_RS17600). MetaNetX MNXR80496.
- D-Glucosamine 1-phosphate <-> D-Glucosamine 6-phosphate in the cytosol. phosphoglucosamine mutase (EC 5.4.2.10), encoded by 1116021.3.3599_3.peg. MetaNetX MNXR4183.
- Prenol-45n teichoic acid + 45 UDPglucose <-> 45 proton + Prenol-45n teichoic acid-glucose substituted + 45 UDP in the cytosol. Polyglycerol-phosphate alpha-glucosyltransferase, encoded by EC2860050_RS11605. MetaNetX MNXR80491.
- Glycerol 3-phosphate + Stearoyl-CoA (n-C18:0CoA) -> 1-octadecanoyl-sn-glycerol 3-phosphate + Coenzyme A in the cytosol. Stearoyl-glycerol-3-phosphate O-acyltransferase, encoded by (EC2860050_RS22655 or WP_001272796.1) or (EC2860050_RS05815 and EC2860050_RS17600). MetaNetX MNXR92341.
- Glycerol 3-phosphate + Tetradecanoyl-CoA (n-C14:0CoA) <-> 1-tetradecanoyl-sn-glycerol 3-phosphate + Coenzyme A in the cytosol. Tetradecanoyl-CoA(myristoyl)-glycerol-3-phosphate O-acyltransferase, encoded by (WP_001272796.1 or EC2860050_RS22655) or (EC2860050_RS05815 and EC2860050_RS17600). MetaNetX MNXR28660.
- dTDP-4-dehydro-6-deoxy-alpha-D-glucose(2-) + L-glutamate -> 2-Oxoglutarate + dTDP-4-amino-4,6-dideoxy-D-galactose in the cytosol. dTDP-4-amino-4,6-dideoxy-D-glucose transaminase (EC 2.6.1.59), encoded by EC2860050_RS21340. MetaNetX MNXR76035.
- Acetyl-CoA + dTDP-4-amino-4,6-dideoxy-D-galactose -> Coenzyme A + dTDP-4-acetamido-4,6-dideoxy-D-galactose + proton in the cytosol. dTDP-4-amino-4,6-dideoxy-D-glucose acetyltransferase (EC 2.3.1.210), encoded by EC2860050_RS21335. MetaNetX MNXR94268.
- dTDP-4-dehydro-6-deoxy-alpha-D-glucose(2-) -> dTDP-4-dehydro-6-deoxy-L-mannose(2-) in the cytosol. DTDP-4-Dehydrorhamnose 3, 5-Epimerase (EC 5.1.3.13), encoded by EC2860050_RS11650 or WP_001100786.1. MetaNetX MNXR74752.
- Myristoyllipoteichoic acid (n=24), linked, unsubstituted + 24 UDPglucose <-> 24 proton + Myristoyllipoteichoic acid (n=24), linked, glucose substituted + 24 UDP in the cytosol. Myristoyl-lipoteichoic acid synthesis n=24 linked glucose substituted, encoded by EC2860050_RS11605. MetaNetX MNXR80535.
- Palmitoyllipoteichoic acid (n=24), linked, unsubstituted + 24 UDPglucose <-> 24 proton + Palmitoyllipoteichoic acid (n=24), linked, glucose substituted + 24 UDP in the cytosol. Palmitoyl-lipoteichoic acid synthesis n=24 linked glucose substituted, encoded by EC2860050_RS11605. MetaNetX MNXR80534.
- Stearoyllipoteichoic acid (n=24), linked, unsubstituted + 24 UDPglucose <-> 24 proton + Stearoyllipoteichoic acid (n=24), linked, glucose substituted + 24 UDP in the cytosol. Stearoyl-lipoteichoic acsd synthesis n=24 linked glucose substituted, encoded by EC2860050_RS11605. MetaNetX MNXR80536.
- Anteisopentadecanoyllipoteichoic acid (n=24), linked, unsubstituted + 24 UDPglucose <-> Anteisopentadecanoyllipoteichoic acid (n=24), linked, glucose substituted + 24 proton + 24 UDP in the cytosol. Anteisopentadecanoyl-lipoteichoic acid synthesis n=24 linked glucose substituted, encoded by EC2860050_RS11605. MetaNetX MNXR80541.
- Anteisoheptadecanoyllipoteichoic acid (n=24), linked, unsubstituted + 24 UDPglucose <-> Anteisoheptadecanoyllipoteichoic acid (n=24), linked, glucose substituted + 24 proton + 24 UDP in the cytosol. Anteisoheptadecanoyl-lipoteichoic acid synthesis n=24 linked glucose substituted, encoded by EC2860050_RS11605. MetaNetX MNXR80538.
- Isotetradecanoyllipoteichoic acid (n=24), linked, unsubstituted + 24 UDPglucose <-> 24 proton + Isotetradecanoyllipoteichoic acid (n=24), linked, glucose substituted + 24 UDP in the cytosol. Isotetradecanoyl-lipoteichoic acid synthesis n=24 linked glucose substituted, encoded by EC2860050_RS11605. MetaNetX MNXR80539.
- Isopentadecanoyllipoteichoic acid (n=24), linked, unsubstituted + 24 UDPglucose <-> 24 proton + Isopentadecanoyllipoteichoic acid (n=24), linked, glucose substituted + 24 UDP in the cytosol. Isopentadecanoyl-lipoteichoic acid synthesis n=24 linked glucose substituted, encoded by EC2860050_RS11605. MetaNetX MNXR80540.
- Isohexadecanoyllipoteichoic acid (n=24), linked, unsubstituted + 24 UDPglucose <-> 24 proton + Isohexadecanoyllipoteichoic acid (n=24), linked, glucose substituted + 24 UDP in the cytosol. Isohexadecanoyl-lipoteichoic acid synthesis n=24 linked glucose substituted, encoded by EC2860050_RS11605. MetaNetX MNXR80542.
- Isoheptadecanoyllipoteichoic acid (n=24), linked, unsubstituted + 24 UDPglucose <-> 24 proton + Isoheptadecanoyllipoteichoic acid (n=24), linked, glucose substituted + 24 UDP in the cytosol. Isoheptadecanoyl-lipoteichoic acid synthesis n=24 linked glucose substituted, encoded by EC2860050_RS11605. MetaNetX MNXR80537.
- Myristoyllipoteichoic acid (n=24), linked, unsubstituted + 24 UDP-N-acetyl-alpha-D-glucosamine(2-) <-> 24 proton + Myristoyllipoteichoic acid (n=24), linked, N-acetyl-D-glucosamine + 24 UDP in the cytosol. myristoyl-lipoteichoic acid synthesis (n=24), linked, N-acetylglucosamine substituted (EC 2.7.8.-), encoded by EC2860050_RS21305. MetaNetX MNXR67455.
- Palmitoyllipoteichoic acid (n=24), linked, unsubstituted + 24 UDP-N-acetyl-alpha-D-glucosamine(2-) <-> 24 proton + Palmitoyllipoteichoic acid (n=24), linked, N-acetyl-D-glucosamine + 24 UDP in the cytosol. palmitoyl-lipoteichoic acid synthesis (n=24), linked, N-acetylglucosamine substituted (EC 2.7.8.-), encoded by EC2860050_RS21305. MetaNetX MNXR67454.
- Stearoyllipoteichoic acid (n=24), linked, unsubstituted + 24 UDP-N-acetyl-alpha-D-glucosamine(2-) <-> 24 proton + Stearoyllipoteichoic acid (n=24), linked, N-acetyl-D-glucosamine + 24 UDP in the cytosol. stearoyl-lipoteichoic acid synthesis (n=24), linked, N-acetylglucosamine substituted (EC 2.7.8.-), encoded by EC2860050_RS21305. MetaNetX MNXR67456.
- Anteisopentadecanoyllipoteichoic acid (n=24), linked, unsubstituted + 24 UDP-N-acetyl-alpha-D-glucosamine(2-) <-> Anteisopentadecanoyllipoteichoic acid (n=24), linked, N-acetyl-D-glucosamine + 24 proton + 24 UDP in the cytosol. anteisopentadecanoyl-lipoteichoic acid synthesis (n=24), linked, N-acetylglucosamine substituted (EC 2.7.8.-), encoded by EC2860050_RS21305. MetaNetX MNXR67461.
- Anteisoheptadecanoyllipoteichoic acid (n=24), linked, unsubstituted + 24 UDP-N-acetyl-alpha-D-glucosamine(2-) <-> Anteisoheptadecanoyllipoteichoic acid (n=24), linked, N-acetyl-D-glucosamine + 24 proton + 24 UDP in the cytosol. anteisoheptadecanoyl-lipoteichoic acid synthesis (n=24), linked, N-acetylglucosamine substituted (EC 2.7.8.-), encoded by EC2860050_RS21305. MetaNetX MNXR67458.
- Isotetradecanoyllipoteichoic acid (n=24), linked, unsubstituted + 24 UDP-N-acetyl-alpha-D-glucosamine(2-) <-> 24 proton + Isotetradecanoyllipoteichoic acid (n=24), linked, N-acetyl-D-glucosamine + 24 UDP in the cytosol. isotetradecanoyl-lipoteichoic acid synthesis (n=24), linked, N-acetylglucosamine substituted (EC 2.7.8.-), encoded by EC2860050_RS21305. MetaNetX MNXR67459.
- Isopentadecanoyllipoteichoic acid (n=24), linked, unsubstituted + 24 UDP-N-acetyl-alpha-D-glucosamine(2-) <-> 24 proton + Isopentadecanoyllipoteichoic acid (n=24), linked, N-acetyl-D-glucosamine + 24 UDP in the cytosol. isopentadecanoyl-lipoteichoic acid synthesis (n=24), linked, N-acetylglucosamine substituted (EC 2.7.8.-), encoded by EC2860050_RS21305. MetaNetX MNXR67460.
- Isohexadecanoyllipoteichoic acid (n=24), linked, unsubstituted + 24 UDP-N-acetyl-alpha-D-glucosamine(2-) <-> 24 proton + Isohexadecanoyllipoteichoic acid (n=24), linked, N-acetyl-D-glucosamine + 24 UDP in the cytosol. isohexadecanoyl-lipoteichoic acid synthesis (n=24), linked, N-acetylglucosamine substituted (EC 2.7.8.-), encoded by EC2860050_RS21305. MetaNetX MNXR67462.
- Isoheptadecanoyllipoteichoic acid (n=24), linked, unsubstituted + 24 UDP-N-acetyl-alpha-D-glucosamine(2-) <-> 24 proton + Isoheptadecanoyllipoteichoic acid (n=24), linked, N-acetyl-D-glucosamine + 24 UDP in the cytosol. isoheptadecanoyl-lipoteichoic acid synthesis (n=24), linked, N-acetylglucosamine substituted (EC 2.7.8.-), encoded by EC2860050_RS21305. MetaNetX MNXR67457.
- proton + Nicotinamide adenine dinucleotide phosphate - reduced + UDP-N-acetyl-3-O-(1-carboxyvinyl)-D-glucosamine -> Nicotinamide adenine dinucleotide phosphate + UDP-N-acetylmuramate in the cytosol. UDP-N-acetylenolpyruvoylglucosamine reductase (EC 1.1.1.158), encoded by EC2860050_RS18740 or WP_001712118.1. MetaNetX MNXR55988.
- L-alanine + ATP + UDP-N-acetylmuramate -> ADP + proton + hydrogenphosphate + UDP-N-acetylmuramoyl-L-alanine in the cytosol. UDP-N-acetylmuramoyl-L-alanine synthetase (EC 6.3.2.8), encoded by EC2860050_RS00435 or (WP_000919231.1 or WP_000044868.1). MetaNetX MNXR55986.
- ATP + D-Glutamate + UDP-N-acetylmuramoyl-L-alanine -> ADP + proton + hydrogenphosphate + UDP-N-acetylmuramoyl-L-alanyl-D-glutamate in the cytosol. UDP-N-acetylmuramoyl-L-alanyl-D-glutamate synthetase (EC 6.3.2.9), encoded by EC2860050_RS00420. MetaNetX MNXR5205.
- ATP + L-lysine + UDP-N-acetylmuramoyl-L-alanyl-D-glutamate <-> ADP + proton + hydrogenphosphate + UDP-N-acetylmuramoyl-L-alanyl-alpha-D-glutamyl-L-lysine in the cytosol. UDP-N-acetylmuramoyl-L-alanyl-D-glutamate:L-lysine ligase, encoded by EC2860050_RS16340 or WP_001374996.1.
- meso-2,6-Diaminoheptanedioate + ATP + UDP-N-acetylmuramoyl-L-alanyl-D-glutamate -> ADP + proton + hydrogenphosphate + UDP-N-acetylmuramoyl-L-alanyl-D-gamma-glutamyl-meso-2,6-diaminopimelate in the cytosol. UDP-N-acetylmuramoyl-L-alanyl-D-glutamyl-meso-2,6-diaminopimelate synthetase (EC 6.3.2.13), encoded by EC2860050_RS00405. MetaNetX MNXR5186.
- D-Alanyl-D-alanine + ATP + UDP-N-acetylmuramoyl-L-alanyl-D-gamma-glutamyl-meso-2,6-diaminopimelate -> ADP + proton + hydrogenphosphate + UDP-N-acetylmuramoyl-L-alanyl-D-glutamyl-meso-2,6-diaminopimeloyl-D-alanyl-D-alanine in the cytosol. UDP-N-acetylmuramoyl-L-alanyl-D-glutamyl-meso-2,6-diaminopimeloyl-D-alanyl-D-alanine synthetase (EC 6.3.2.15), no gene assigned. MetaNetX MNXR5251.
- Undecaprenyl phosphate + UDP-N-acetylmuramoyl-L-alanyl-D-glutamyl-meso-2,6-diaminopimeloyl-D-alanyl-D-alanine -> Undecaprenyl-diphospho-N-acetylmuramoyl-L-alanyl-D-glutamyl-meso-2,6-diaminopimeloyl-D-alanyl-D-alanine + UMP in the cytosol. phospho-N-acetylmuramoyl-pentapeptide-transferase (meso-2,6-diaminopimelate) (EC 2.7.8.13), encoded by WP_001480196.1 or EC2860050_RS00415. MetaNetX MNXR4101.
- UDP-N-acetyl-alpha-D-glucosamine(2-) + Undecaprenyl-diphospho-N-acetylmuramoyl-L-alanyl-D-glutamyl-meso-2,6-diaminopimeloyl-D-alanyl-D-alanine -> proton + Undecaprenyl-diphospho-N-acetylmuramoyl-(N-acetylglucosamine)-L-ala-D-glu-meso-2,6-diaminopimeloyl-D-ala-D-ala + UDP in the cytosol. UDP-N-acetylglucosamine-N-acetylmuramyl-(pentapeptide)pyrophosphoryl-undecaprenol N-acetylglucosamine transferase (EC 2.4.1.227), encoded by EC2860050_RS00430 or WP_000016559.1. MetaNetX MNXR55985.
- ATP + Ammonium + Undecaprenyl-diphospho-N-acetylmuramoyl-(N-acetylglucosamine)-L-ala-D-glu-meso-2,6-diaminopimeloyl-D-ala-D-ala -> ADP + proton + hydrogenphosphate + Undecaprenyl-diphospho-N-acetylmuramoyl-(N-acetylglucosamine)-L-alanyl-D-glutaminyl-meso-2,6-diaminopimeloyl-D-alanyl-D-alanine in the cytosol. glutamine synthetase (uaagmda) (EC 6.3.1.2), encoded by EC2860050_RS21725. MetaNetX MNXR83021.
- Peptidoglycan polymer (n-1 subunits) + proton + Undecaprenyl-diphospho-N-acetylmuramoyl-(N-acetylglucosamine)-L-ala-D-glu-meso-2,6-diaminopimeloyl-D-ala-D-ala -> Peptidoglycan polymer (n subunits) + Carbon dioxide + Undecaprenyl diphosphate in the cytosol. Peptidoglycan subunit synthesis, encoded by EC2860050_RS19280 or EC2860050_RS00730. MetaNetX MNXR67415.
- Water + Undecaprenyl diphosphate -> proton + hydrogenphosphate + Undecaprenyl phosphate in the cytosol. undecaprenyl-diphosphatase (EC 3.6.1.27), encoded by EC2860050_RS17590 or WP_001305111.1 or WP_001307079.1. MetaNetX MNXR55989.
- UDP-N-acetyl-alpha-D-glucosamine(2-) + Undecaprenyl phosphate -> UMP + Undecaprenyl diphospho N-acetyl-glucosamine in the cytosol. UDP-N-acetylglucosamine:undecaprenylphosphate N-acetylglucosamine -1-phosphate transferase (EC 2.7.8.33), encoded by EC2860050_RS21305. MetaNetX MNXR81467.
- UDP-N-acetylmuramoyl-L-alanyl-gamma-D-glutamyl-L-lysyl-D-alanyl-D-alanine + Undecaprenyl phosphate -> Undecaprenyl-diphospho-N-acetylmuramoyl-L-alanyl-gamma-D-glutamyl-L-lysyl-D-alanyl-D-alanine + UMP in the cytosol. phospho-N-acetylmuramoyl-pentapeptide-transferase (gamma-glutamate) (EC 2.7.8.13), encoded by WP_001480196.1 or EC2860050_RS00415. MetaNetX MNXR55822.
- Undecaprenyl-diphospho-N-acetylmuramoyl-L-alanyl-gamma-D-glutamyl-L-lysyl-D-alanyl-D-alanine + UDP-N-acetyl-alpha-D-glucosamine(2-) -> proton + Undecaprenyl-diphospho-N-acetylmuramoyl-(N-acetylglucosamine)-L-alanyl-gamma-D-glutamyl-L-lysyl-D-alanyl-D-alanine + UDP in the cytosol. UDP-N-acetylglucosamine-N-acetylmuramyl-(pentapeptide)pyrophosphoryl-undecaprenol N-acetylglucosamine transferase (EC 2.4.1.227), encoded by WP_000016559.1 or EC2860050_RS00430. MetaNetX MNXR55984.
- ATP + Ammonium + Undecaprenyl-diphospho-N-acetylmuramoyl-(N-acetylglucosamine)-L-alanyl-gamma-D-glutamyl-L-lysyl-D-alanyl-D-alanine -> ADP + proton + hydrogenphosphate + Undecaprenyl-diphospho-N-acetylmuramoyl-(N-acetylglucosamine)-L-alanyl-D-isoglutaminyl-L-lysyl-D-alanyl-D-alanine in the cytosol. glutamine synthetase (uaaGgla) (EC 6.3.1.2), encoded by EC2860050_RS21725. MetaNetX MNXR83020.
- Farnesyl diphosphate + 8 Isopentenyl diphosphate -> 8 Diphosphate + Undecaprenyl diphosphate in the cytosol. Undecaprenyl diphosphate synthase (EC 2.5.1.31), encoded by EC2860050_RS00845. MetaNetX MNXR55990.
- 2-Octaprenyl-6-methoxy-1,4-benzoquinone + S-Adenosyl-L-methionine -> 2-Octaprenyl-3-methyl-6-methoxy-1,4-benzoquinone + S-Adenosyl-L-homocysteine + proton in the cytosol. URFGTT (EC 2.1.1.-), encoded by 1116021.3.4247_13.peg. MetaNetX MNXR56039.